Pantothenate and CoA biosynthesis in an organism or community that the file does not name
Subsystem of 2014_5_22_model (marichards/methanococcus), a genome-scale metabolic model of an organism or community that the file does not name. It holds 11 reactions and 9 genes.
The model file names no subsystems; reactions are grouped by the subsystem or pathway that their identifiers have in BiGG, VMH, KEGG or MetaCyc, so a group may be only a fragment of its pathway.

1. ATP:pantothenate 4'-phosphotransferase (rxn12510_c0), EC 2.7.1.33
   ATP + PAN ⇌ ADP + 4-phosphopantothenate  (cytosol)
   Genes: mmp0398

2. phosphopantothenate-cysteine ligase (rxn09177_c0), EC 6.3.2.5
   CTP + L-Cysteine + 4-phosphopantothenate → CMP + PPi + R-4'-Phosphopantothenoyl-L-cysteine  (cytosol)
   Genes: mmp204 or mmp1606

3. N-[(R)-4'-Phosphopantothenoyl]-L-cysteine carboxy-lyase (rxn02341_c0), EC 4.1.1.36
   H + R-4'-Phosphopantothenoyl-L-cysteine → CO2 + Phosphopantetheine  (cytosol)
   Genes: (mmp204 or mmp1606) and (mmp204 or mmp1606)

4. ATP:pantetheine-4'-phosphate adenylyltransferase (rxn02175_c0), EC 2.7.7.3
   ATP + Phosphopantetheine ⇌ PPi + Dephospho-CoA  (cytosol)
   Genes: mmp1093

5. ATP:dephospho-CoA 3'-phosphotransferase (rxn00100_c0), EC 2.7.1.24
   ATP + Dephospho-CoA → CoA + ADP  (cytosol)
   Genes: mmp1071 or mmp1282

6. (R)-4'-Phosphopantothenate:L-cysteine ligase (rxn12512_c0), EC 6.3.2.5, 6.3.2.51
   ATP + L-Cysteine + 4-phosphopantothenate → PPi + R-4'-Phosphopantothenoyl-L-cysteine + AMP  (cytosol)
   Genes: mmp204 or mmp1606

7. 2,3-Dihydroxy-3-methylbutanoate:NADP+ oxidoreductase (isomerizing) (rxn02186_c0), EC 1.1.1.86
   H + NADPH + ALCTT ⇌ NADP + 2_3-Dihydroxy-isovalerate  (cytosol)
   Genes: mmp0654

8. 2,3-Dihydroxy-3-methylbutanoate hydro-lyase (rxn00898_c0), EC 4.2.1.9
   2_3-Dihydroxy-isovalerate → H2O + 3-Methyl-2-oxobutanoate  (cytosol)
   Genes: mmp0318

9. 5,10-Methylenetetrahydrofolate:3-methyl-2-oxobutanoate (rxn00912_c0), EC 2.1.2.11
   H2O + 3-Methyl-2-oxobutanoate + 5-10-Methylenetetrahydrofolate → 2-Dehydropantoate + Tetrahydrofolate  (cytosol)

10. (R)-Pantoate:NADP+ 2-oxidoreductase (rxn01790_c0), EC 1.1.1.169
   NADP + Pantoate ⇌ H + NADPH + 2-Dehydropantoate  (cytosol)
   Genes: mmp0672 or mmp0654

11. CoA:apo-[acyl-carrier-protein] pantetheinephosphotransferase (rxn06023_c0), EC 2.7.8.-, 2.7.8.7
   CoA + apo-ACP → ACP + Adenosine_3-5-bisphosphate  (cytosol)

Genes: mmp1071, mmp1282, mmp204, mmp1606, mmp0318, mmp0398, mmp0654, mmp1093, mmp0672